Glycosphingolipid metabolism in Homo sapiens
Subsystem of blankName (saracardoso/Metabolic_Models), a genome-scale metabolic model of Homo sapiens. It holds 21 reactions and 78 genes.

reaction | equation | compartment | EC | gene rule | PMID
MAR00787 | glucosylceramide pool + H2O → ceramide pool + glucose | lysosome | 3.2.1.45 | GBA1 or SAPCD1 | -
MAR00794 | dehydroepiandrosterone sulfate + H2O → dehydroepiandrosterone + H+ + sulfate | cytosol | 3.1.6.2 | STS | -
MAR00797 | H2O + SM pool → ceramide pool + H+ + phosphocholine | lysosome | 3.1.4.12 | SMPD3 or SMPD2 or SMPD4 or SMPD1 or ENPP7 | -
MAR00808 | globoside + H2O → globotriaosylceramide + N-acetylgalactosamine | lysosome | 3.2.1.52 | HEXB or HEXD or HEXA | -
MAR00804 | globotriaosylceramide + H2O → galactose + LacCer pool | lysosome | 3.2.1.52 | HEXB or HEXD or HEXA | -
MAR00832 | GM1 + H2O → galactose + GM2 | lysosome | 3.2.1.23 | LCT and GLB1L and GLB1 and TMPPE | - Closed in the default model.
MAR00835 | GM2 + GM2A → GM2A-GM2 | lysosome | - | GM2A | -
MAR00836 | GM2A-GM2 + H2O → GM2A + GM3 + N-acetylgalactosamine | lysosome | 3.2.1.52 | HEXB or HEXD or HEXA | -
MAR00826 | GM3 + H2O → LacCer pool + N-acetylneuraminate | lysosome | 3.2.1.18 | NEU2 or NEU3 or NEU4 or NEU1 | -
MAR00914 | H2O + psychosine → galactose + sphingosine | lysosome | 3.2.1.46 | GALC | 8281145
MAR00919 | ceramide pool + UDP-galactose → D-galactosyl-N-acylsphingosine + H+ + UDP | cytosol | 2.4.1.45 | UGT8 | 9125199, 423891, 423891, 423891, 9125199, 9125199
MAR00924 | D-galactosyl-N-acylsphingosine + UDP-galactose → digalactosylceramide + H+ + UDP | cytosol | 2.4.1.- | GLT8D1 or B4GALT7 or PIGV or PIGB or POMGNT1 or B4GALT1 or UGGT2 or GALNTL5 or GALNT7 or B4GALT2 or A4GNT or B4GALT6 or PIGZ or GLT8D2 or B4GALT4 or GCNT7 or STT3A or UGGT1 or B4GALNT3 or PIGM or OGT or GBGT1 or B3GNT7 or B4GALT5 or B4GALT3 or B3GALT2 or B3GALNT2 or POGLUT1 or STT3B or B4GALNT2 or MGAT5B or B3GNT2 or B3GALT1 or FUT9 or POFUT3 or QTGAL or B3GNT4 or B3GNT5 or B3GNT8 or B3GNT3 or FUT7 or B4GALNT4 or B3GALT5 or B3GLCT or ALG1L1P or FUT4 or POFUT4 or B3GNT6 or GLT6D1 or MGAT4D or B3GNT9 or ALG1L2 | 7930586, 7930586, 7930586
MAR00920 | ceramide pool + UDP-galactose → D-galactosyl-N-acylsphingosine + H+ + UDP | Golgi apparatus | 2.4.1.45 | UGT8 | 9125199, 423891, 423891, 423891, 9125199, 9125199 Closed in the default model.
MAR00925 | D-galactosyl-N-acylsphingosine + UDP-galactose → digalactosylceramide + H+ + UDP | Golgi apparatus | 2.4.1.- | GLT8D1 or B4GALT7 or PIGV or PIGB or POMGNT1 or B4GALT1 or UGGT2 or GALNTL5 or GALNT7 or B4GALT2 or A4GNT or B4GALT6 or PIGZ or GLT8D2 or B4GALT4 or GCNT7 or STT3A or UGGT1 or B4GALNT3 or PIGM or OGT or GBGT1 or B3GNT7 or B4GALT5 or B4GALT3 or B3GALT2 or B3GALNT2 or POGLUT1 or STT3B or B4GALNT2 or MGAT5B or B3GNT2 or B3GALT1 or FUT9 or POFUT3 or QTGAL or B3GNT4 or B3GNT5 or B3GNT8 or B3GNT3 or FUT7 or B4GALNT4 or B3GALT5 or B3GLCT or ALG1L1P or FUT4 or POFUT4 or B3GNT6 or GLT6D1 or MGAT4D or B3GNT9 or ALG1L2 | 7930586, 7930586, 7930586 Closed in the default model.
MAR00921 | ceramide pool + UDP-galactose → D-galactosyl-N-acylsphingosine + H+ + UDP | endoplasmic reticulum | 2.4.1.45 | UGT8 | 9125199, 423891, 423891, 423891, 9125199, 9125199 Closed in the default model.
MAR00926 | glucosylceramide pool + UDP-galactose → H+ + LacCer pool + UDP | cytosol | 2.4.1.- | GLT8D1 or B4GALT7 or PIGV or PIGB or POMGNT1 or B4GALT1 or UGGT2 or GALNTL5 or GALNT7 or B4GALT2 or A4GNT or B4GALT6 or PIGZ or GLT8D2 or B4GALT4 or GCNT7 or STT3A or UGGT1 or B4GALNT3 or PIGM or OGT or GBGT1 or B3GNT7 or B4GALT5 or B4GALT3 or B3GALT2 or B3GALNT2 or POGLUT1 or STT3B or B4GALNT2 or MGAT5B or B3GNT2 or B3GALT1 or FUT9 or POFUT3 or QTGAL or B3GNT4 or B3GNT5 or B3GNT8 or B3GNT3 or FUT7 or B4GALNT4 or B3GALT5 or B3GLCT or ALG1L1P or FUT4 or POFUT4 or B3GNT6 or GLT6D1 or MGAT4D or B3GNT9 or ALG1L2 | 11172001, 11172001, 11172001 Closed in the default model.
MAR03248: N-Acylsphingosine Galactosyltransferase | UDP-galactose + ceramide pool → H+ + UDP + D-galactosyl-N-acylsphingosine | extracellular | 2.4.1.47 | - | 423891, 9125199 Closed in the default model.
MAR03249: N-Acylsphingosine Galactosyltransferase | UDP-galactose + ceramide pool → H+ + UDP + D-galactosyl-N-acylsphingosine | nucleus | 2.4.1.47 | - | 423891, 9125199 Closed in the default model.
MAR00790 | H2O + sulfatide → D-galactosyl-N-acylsphingosine + H+ + sulfate | lysosome | 3.1.6.8 | ARSD or ARSA or ARSL | - Closed in the default model.
MAR00792 | D-galactosyl-N-acylsphingosine + PAPS → H+ + PAP + sulfatide | lysosome | 2.8.2.11 | GAL3ST1 | - Closed in the default model.
MAR00793 | D-galactosyl-N-acylsphingosine + H2O → ceramide pool + glucose | lysosome | 3.2.1.46 | GALC | -

Genes: GBA1, SAPCD1, ARSD, ARSA, ARSL, GAL3ST1, GALC, STS, SMPD3, SMPD2, SMPD4, SMPD1, ENPP7, HEXB, HEXD, HEXA, NEU2, NEU3, NEU4, NEU1, LCT, GLB1L, GLB1, TMPPE, GM2A, UGT8, GLT8D1, B4GALT7, PIGV, PIGB, POMGNT1, B4GALT1, UGGT2, GALNTL5, GALNT7, B4GALT2, A4GNT, B4GALT6, PIGZ, GLT8D2, B4GALT4, GCNT7, STT3A, UGGT1, B4GALNT3, PIGM, OGT, GBGT1, B3GNT7, B4GALT5, B4GALT3, B3GALT2, B3GALNT2, POGLUT1, STT3B, B4GALNT2, MGAT5B, B3GNT2, B3GALT1, FUT9, POFUT3, QTGAL, B3GNT4, B3GNT5, B3GNT8, B3GNT3, FUT7, B4GALNT4, B3GALT5, B3GLCT, ALG1L1P, FUT4, POFUT4, B3GNT6, GLT6D1, MGAT4D, B3GNT9, ALG1L2